Pathway: Novobiocin biosynthesis - Riemerella anatipestifer RA-CH-2
KEGG pathway rae00401
Organism: Riemerella anatipestifer RA-CH-2 (Prokaryotes > Bacteria > Bacteroidota > Riemerella)
Genes are placed on KEGG's reference pathway by orthology. The organism may not use every step.
Class: Metabolism > Biosynthesis of other secondary metabolites

Reactions:
  L-Tyrosine <=> 3-(4-Hydroxyphenyl)pyruvate. L-Tyrosine + 2-Oxoglutarate <=> 3-(4-Hydroxyphenyl)pyruvate + L-Glutamate (R00734, EC 2.6.1.1). Catalysed by aspartate aminotransferase: G148_0484, G148_0937, G148_1520.
  Prephenate => 3-(4-Hydroxyphenyl)pyruvate. Prephenate + NAD+ <=> 3-(4-Hydroxyphenyl)pyruvate + CO2 + NADH + H+ (R01728, EC 1.3.1.12). Catalysed by prephenate dehydrogenase: G148_1677.

Compounds on the reference map, across all species:
L-Tyrosine; L-Proline; Prephenate; 3-(4-Hydroxyphenyl)pyruvate; Coumermycin A1; Novobiocin; Clorobiocin; 3-Dimethylallyl-4-hydroxyphenylpyruvate; 3-Dimethylallyl-4-hydroxymandelic acid; 3-Dimethylallyl-4-hydroxybenzoate; 3-Dimethylallyl-4-hydroxybenzaldehyde; 3-Dimethylallyl-beta-hydroxy-L-tyrosyl-[pcp]; L-Tyrosyl-[pcp]; beta-Hydroxy-L-tyrosyl-[pcp]; beta-Keto-L-tyrosyl-[pcp]; 2-Hydroxy-beta-keto-L-tyrosyl-[pcp]; 3-Amino-4,7-dihydroxycoumarin; 3-Amino-4,7-dihydroxy-8-chlorocoumarin; L-Prolyl-[pcp]; Chlorobiocic acid; Novclobiocin 105; Novclobiocin 104; Novobiocic acid; Demethyldecarbamoylnovobiocin; Decarbamoylnovobiocin; 3-Methylpyrrole-2,4-dicarboxylic acid; Coumermic acid; Coumermycin D; dTDP-5-dimethyl-L-lyxose; Pyrrole-2-carbonyl-[pcp]; 8-Demethylnovobiocic acid; 5-[[(4,7-Dihydroxy-2-oxo-2H-1-benzopyran-3-yl)amino]carbonyl]-4-methyl-1H-pyrrole-3-carboxylate

Drugs:
  Coumermycin (USAN)

Related pathways:
  Arginine and proline metabolism; Phenylalanine, tyrosine and tryptophan biosynthesis; Polyketide sugar unit biosynthesis
